Pathway: C5-Branched dibasic acid metabolism - Lactococcus lactis subsp. cremoris MG1363
KEGG pathway llm00660
Organism: Lactococcus lactis subsp. cremoris MG1363 (Prokaryotes > Bacteria > Bacilli > Lactococcus)
The steps and any description are KEGG's general ones. This genome's genes are matched to them by orthology.
Class: Metabolism > Carbohydrate metabolism

Reactions
(R)-2-Methylmalate <=> 2-Methylmaleate. (R)-2-Methylmalate <=> 2-Methylmaleate + H2O (R03896, EC 4.2.1.35). Catalysed by 3-isopropylmalate/(R)-2-methylmalate dehydratase large subunit: leuC (llmg_1284); 3-isopropylmalate/(R)-2-methylmalate dehydratase small subunit: leuD (llmg_1282).
2-Methylmaleate <=> D-erythro-3-Methylmalate. 2-Methylmaleate + H2O <=> D-erythro-3-Methylmalate (R03898, EC 4.2.1.35). Catalysed by 3-isopropylmalate/(R)-2-methylmalate dehydratase large subunit: leuC; 3-isopropylmalate/(R)-2-methylmalate dehydratase small subunit: leuD.
Pyruvate => (S)-2-Acetolactate. (S)-2-Acetolactate + CO2 <=> 2 Pyruvate (R00226, EC 2.2.1.6). Catalysed by acetolactate synthase I/II/III large subunit: ilvB (llmg_1279), als (llmg_1309); acetolactate synthase I/III small subunit: ilvN (llmg_1278).
(S)-2-Acetolactate => (R)-Acetoin. (S)-2-Acetolactate <=> (R)-Acetoin + CO2 (R02948, EC 4.1.1.5). Catalysed by acetolactate decarboxylase: aldB (llmg_1275), aldC (llmg_1464).
